Pathway: Folate biosynthesis - Pedobacter sp. D749
KEGG pathway pev00790
Organism: Pedobacter sp. D749 (Prokaryotes > Bacteria > Bacteroidota > Pedobacter)
Projected from a reference pathway through KEGG orthologs, so not all of it need apply to this organism.
Only part of this genome's gene assignments is listed here.
Class: Metabolism > Metabolism of cofactors and vitamins

PreQ1 biosynthesis, GTP => 7-Aminomethyl-7-deazaguanine (module M00988, partly present):
(1) GTP => Formamidopyrimidine nucleoside triphosphate. GTP + H2O <=> Formamidopyrimidine nucleoside triphosphate (R00428, EC 3.5.4.16). Catalysed by GTP cyclohydrolase IA: folE (KYH19_00480), folE (KYH19_19790).
(2) Formamidopyrimidine nucleoside triphosphate => 2,5-Diaminopyrimidine nucleoside triphosphate. Formamidopyrimidine nucleoside triphosphate + H2O <=> 2,5-Diaminopyrimidine nucleoside triphosphate + Formate (R05046, EC 3.5.4.16). Catalysed by GTP cyclohydrolase IA: folE.
(3) 2,5-Diaminopyrimidine nucleoside triphosphate <=> 2,5-Diamino-6-(5'-triphosphoryl-3',4'-trihydroxy-2'-oxopentyl)-amino-4-oxopyrimidine (R05048, EC 3.5.4.16). Catalysed by GTP cyclohydrolase IA: folE.
(4) 2,5-Diamino-6-(5'-triphosphoryl-3',4'-trihydroxy-2'-oxopentyl)-amino-4-oxopyrimidine => 7,8-Dihydroneopterin 3'-triphosphate. 7,8-Dihydroneopterin 3'-triphosphate + H2O <=> 2,5-Diamino-6-(5'-triphosphoryl-3',4'-trihydroxy-2'-oxopentyl)-amino-4-oxopyrimidine (R04639, EC 3.5.4.16). Catalysed by GTP cyclohydrolase IA: folE.
(5) 7,8-Dihydroneopterin 3'-triphosphate => 6-Carboxy-5,6,7,8-tetrahydropterin. 7,8-Dihydroneopterin 3'-triphosphate + H2O <=> 6-Carboxy-5,6,7,8-tetrahydropterin + Acetaldehyde + Triphosphate (R09959, EC 4.1.2.50). Catalysed by 6-pyruvoyltetrahydropterin/6-carboxytetrahydropterin synthase: KYH19_19795.
(6) 6-Carboxy-5,6,7,8-tetrahydropterin => 7-Carboxy-7-carbaguanine. 6-Carboxy-5,6,7,8-tetrahydropterin <=> 7-Carboxy-7-carbaguanine + Ammonia (R10002, EC 4.3.99.3). Catalysed by 7-carboxy-7-deazaguanine synthase: KYH19_09180.
(7) 7-Carboxy-7-carbaguanine => 7-Cyano-7-carbaguanine. Reaction R09978.
(8) 7-Cyano-7-carbaguanine => 7-Aminomethyl-7-carbaguanine. Reaction R07605.

Further reactions:
  7,8-Dihydroneopterin => 6-(Hydroxymethyl)-7,8-dihydropterin. 7,8-Dihydroneopterin <=> Glycolaldehyde + 6-(Hydroxymethyl)-7,8-dihydropterin (R03504, EC 4.1.2.25). Catalysed by 7,8-dihydroneopterin aldolase/epimerase/oxygenase: folB (KYH19_09835).
  6-(Hydroxymethyl)-7,8-dihydropterin => 6-Hydroxymethyl-7,8-dihydropterin diphosphate. ATP + 6-(Hydroxymethyl)-7,8-dihydropterin <=> AMP + 6-Hydroxymethyl-7,8-dihydropterin diphosphate (R03503, EC 2.7.6.3). Catalysed by 2-amino-4-hydroxy-6-hydroxymethyldihydropteridine diphosphokinase: folK (KYH19_04055).
  6-(Hydroxymethyl)-7,8-dihydropterin => Dihydropteroate. 6-(Hydroxymethyl)-7,8-dihydropterin + 4-Aminobenzoate <=> Dihydropteroate + H2O (R03066, EC 2.5.1.15). Catalysed by dihydropteroate synthase: folP (KYH19_23945).
  6-Hydroxymethyl-7,8-dihydropterin diphosphate => Dihydropteroate. 6-Hydroxymethyl-7,8-dihydropterin diphosphate + 4-Aminobenzoate <=> Diphosphate + Dihydropteroate (R03067, EC 2.5.1.15). Catalysed by dihydropteroate synthase: folP.
  7,8-Dihydroneopterin 3'-triphosphate => 6-Pyruvoyltetrahydropterin. 7,8-Dihydroneopterin 3'-triphosphate <=> 6-Pyruvoyltetrahydropterin + Triphosphate (R04286, EC 4.2.3.12). Catalysed by 6-pyruvoyltetrahydropterin/6-carboxytetrahydropterin synthase: KYH19_19795.
  GTP => (8S)-3',8-Cyclo-7,8-dihydroguanosine 5'-triphosphate. GTP + S-Adenosyl-L-methionine + Reduced acceptor <=> (8S)-3',8-Cyclo-7,8-dihydroguanosine 5'-triphosphate + 5'-Deoxyadenosine + L-Methionine + Acceptor (R09394, EC 4.1.99.22). Catalysed by GTP 3',8-cyclase: moaA (KYH19_11960).
  7,8-Dihydroneopterin => 7,8-Dihydroxanthopterin. 7,8-Dihydroneopterin + Oxygen <=> 7,8-Dihydroxanthopterin + Formate + Glycolaldehyde (R11037, EC 1.13.11.81). Catalysed by 7,8-dihydroneopterin aldolase/epimerase/oxygenase: folB.
  7,8-Dihydroneopterin <=> 7,8-Dihydromonapterin (R11073, EC 5.1.99.8). Catalysed by 7,8-dihydroneopterin aldolase/epimerase/oxygenase: folB.
